A KEGG organism pathway
Organism: Wolbachia endosymbiont of Anopheles demeilloni (Prokaryotes > Bacteria > Alphaproteobacteria > Wolbachia)
Genes are placed on KEGG's reference pathway by orthology. The organism may not use every step.

[Reaction sequence 1 (genes listed for only part of it)]
(1) D-Fructose 6-phosphate => D-Glucosamine 6-phosphate. L-Glutamine + D-Fructose 6-phosphate <=> L-Glutamate + D-Glucosamine 6-phosphate (R00768, EC 2.6.1.16). Catalysed by glutamine---fructose-6-phosphate transaminase (isomerizing): glmS (JSQ73_005965).
(2) D-Glucosamine 6-phosphate <=> alpha-D-Glucosamine 1-phosphate. Reaction R02060. No gene is listed for this step.
(3) alpha-D-Glucosamine 1-phosphate => N-Acetyl-alpha-D-glucosamine 1-phosphate. Acetyl-CoA + alpha-D-Glucosamine 1-phosphate <=> CoA + N-Acetyl-alpha-D-glucosamine 1-phosphate (R05332, EC 2.3.1.157). Catalysed by bifunctional UDP-N-acetylglucosamine pyrophosphorylase / glucosamine-1-phosphate N-acetyltransferase: JSQ73_005640.
(4) N-Acetyl-alpha-D-glucosamine 1-phosphate => UDP-N-acetyl-alpha-D-glucosamine. UTP + N-Acetyl-alpha-D-glucosamine 1-phosphate <=> Diphosphate + UDP-N-acetyl-alpha-D-glucosamine (R00416, EC 2.7.7.23). Catalysed by bifunctional UDP-N-acetylglucosamine pyrophosphorylase / glucosamine-1-phosphate N-acetyltransferase: JSQ73_005640.
(5) UDP-N-acetyl-alpha-D-glucosamine => UDP-N-acetyl-3-(1-carboxyvinyl)-D-glucosamine. Phosphoenolpyruvate + UDP-N-acetyl-alpha-D-glucosamine <=> UDP-N-acetyl-3-(1-carboxyvinyl)-D-glucosamine + Orthophosphate (R00660, EC 2.5.1.7). Catalysed by UDP-N-acetylglucosamine 1-carboxyvinyltransferase: murA (JSQ73_003940).
(6) UDP-N-acetyl-3-(1-carboxyvinyl)-D-glucosamine => UDP-N-acetylmuramate. UDP-N-acetylmuramate + NAD+ <=> UDP-N-acetyl-3-(1-carboxyvinyl)-D-glucosamine + NADH + H+ (R03191, EC 1.3.1.98). Catalysed by UDP-N-acetylmuramate dehydrogenase: murB (JSQ73_002000). Alternatively: UDP-N-acetylmuramate + NADP+ <=> UDP-N-acetyl-3-(1-carboxyvinyl)-D-glucosamine + NADPH + H+ (R03192, EC 1.3.1.98). Catalysed by UDP-N-acetylmuramate dehydrogenase: murB.

[Further reactions]
* UDP-glucose => UDP-glucuronate. UDP-glucose + H2O + 2 NAD+ <=> UDP-glucuronate + 2 NADH + 2 H+ (R00286, EC 1.1.1.22). Catalysed by UDPglucose 6-dehydrogenase: JSQ73_002525.
* D-Mannose 6-phosphate <=> D-Mannose 1-phosphate (R01818, EC 5.4.2.8). Catalysed by phosphomannomutase: JSQ73_005600.

This pathway is Amino sugar and nucleotide sugar metabolism - Wolbachia endosymbiont of Anopheles demeilloni.
KEGG pathway wep00520
Class: Metabolism > Glycan biosynthesis and metabolism
